Cell Envelope Biosynthesis in an organism or community that the file does not name (part 2 of 3)
Subsystem of target_model_Cluster30_nrps (kaist-sbml/gem), a genome-scale metabolic model of an organism or community that the file does not name. It holds 228 reactions and 83 genes.

81. 3-oxoacyl-[acyl-carrier-protein] reductase (iso-C14:0)
   H+ + NADPH + 3-Oxoisotetradecanoyl-[acyl-carrier protein] ⇌ NADP+ + (R)-3-Hydroxyisotetradecanoyl-[acyl-carrier protein]  (cytoplasm)
   Genes: SAP1_RS18925 or SAP1_RS36100 or SAP1_RS10165 or SAP1_RS31685 or SAP1_RS33310 or SAP1_RS34140 or SAP1_RS18390 or SAP1_RS31985 or SAP1_RS34650 or SAP1_RS12505 or SAP1_RS18925 or SAP1_RS36100 or SAP1_RS32025 or SAP1_RS10165 or SAP1_RS13080 or SAP1_RS33310 or SAP1_RS34140 or SAP1_RS30350 or SAP1_RS12505 or SAP1_RS33175 or SAP1_RS37075 or SAP1_RS05195 or SAP1_RS10165

82. 3-hydroxyacyl-[acyl-carrier-protein] dehydratase (iso-C14:0)
   (R)-3-Hydroxyisotetradecanoyl-[acyl-carrier protein] → H2O + trans-isoetradec-2-enoyl-[acyl-carrier protein]  (cytoplasm)

83. enoyl-[acyl-carrier-protein] reductase (NADH) (iso-C14:0)
   H+ + NADH + trans-isoetradec-2-enoyl-[acyl-carrier protein] → Isomyristoyl-ACP (iso-C14:0ACP) + NAD+  (cytoplasm)
   Genes: SAP1_RS12040 or SAP1_RS33315

84. 3-oxoacyl-[acyl-carrier-protein] synthase (iso-C16:0)
   Malonyl-[acyl-carrier protein] + Isomyristoyl-ACP (iso-C14:0ACP) + H+ → 3-Oxoisohexadecanoyl-[acyl-carrier protein] + CO2 + acyl carrier protein  (cytoplasm)
   Genes: SAP1_RS14805 or SAP1_RS12450 or SAP1_RS29905 or SAP1_RS18985 or SAP1_RS15360 or SAP1_RS12025 or SAP1_RS14805 or SAP1_RS14810 or SAP1_RS18960 or SAP1_RS12450 or SAP1_RS29905 or SAP1_RS18985 or SAP1_RS12445 or SAP1_RS15360 or SAP1_RS12025 or SAP1_RS00960

85. 3-oxoacyl-[acyl-carrier-protein] reductase (iso-C16:0)
   H+ + 3-Oxoisohexadecanoyl-[acyl-carrier protein] + NADPH ⇌ NADP+ + R-3-hydroxyisopalmitoyl-[acyl-carrier protein]  (cytoplasm)
   Genes: SAP1_RS18925 or SAP1_RS36100 or SAP1_RS10165 or SAP1_RS31685 or SAP1_RS33310 or SAP1_RS34140 or SAP1_RS18390 or SAP1_RS31985 or SAP1_RS34650 or SAP1_RS12505 or SAP1_RS18925 or SAP1_RS36100 or SAP1_RS32025 or SAP1_RS10165 or SAP1_RS13080 or SAP1_RS33310 or SAP1_RS34140 or SAP1_RS30350 or SAP1_RS12505 or SAP1_RS33175 or SAP1_RS37075 or SAP1_RS05195 or SAP1_RS10165

86. 3-hydroxyacyl-[acyl-carrier-protein] dehydratase (iso-C16:0)
   R-3-hydroxyisopalmitoyl-[acyl-carrier protein] → H2O + trans-isohexadec-2-enoyl-[acyl-carrier protein]  (cytoplasm)

87. enoyl-[acyl-carrier-protein] reductase (NADH) (iso-C16:0)
   NADH + H+ + trans-isohexadec-2-enoyl-[acyl-carrier protein] → Isopalmitoyl-ACP (iso-C16:0ACP) + NAD+  (cytoplasm)
   Genes: SAP1_RS12040 or SAP1_RS33315

88. 3-oxoacyl-[acyl-carrier-protein] synthase (iso-C18:0)
   Malonyl-[acyl-carrier protein] + Isopalmitoyl-ACP (iso-C16:0ACP) + H+ → 3-Oxoisooctadecanoyl-[acyl-carrier protein] + CO2 + acyl carrier protein  (cytoplasm)
   Genes: SAP1_RS14805 or SAP1_RS12450 or SAP1_RS29905 or SAP1_RS18985 or SAP1_RS15360 or SAP1_RS12025 or SAP1_RS14805 or SAP1_RS14810 or SAP1_RS18960 or SAP1_RS12450 or SAP1_RS29905 or SAP1_RS18985 or SAP1_RS12445 or SAP1_RS15360 or SAP1_RS12025 or SAP1_RS00960

89. 3-oxoacyl-[acyl-carrier-protein] reductase (iso-C18:0)
   NADPH + H+ + 3-Oxoisooctadecanoyl-[acyl-carrier protein] ⇌ (R)-3-Hydroxyisooctadecanoyl-[acyl-carrier protein] + NADP+  (cytoplasm)
   Genes: SAP1_RS18925 or SAP1_RS36100 or SAP1_RS10165 or SAP1_RS31685 or SAP1_RS33310 or SAP1_RS34140 or SAP1_RS18390 or SAP1_RS31985 or SAP1_RS34650 or SAP1_RS12505 or SAP1_RS18925 or SAP1_RS36100 or SAP1_RS32025 or SAP1_RS10165 or SAP1_RS13080 or SAP1_RS33310 or SAP1_RS34140 or SAP1_RS30350 or SAP1_RS12505 or SAP1_RS33175 or SAP1_RS37075 or SAP1_RS05195 or SAP1_RS10165

90. enoyl-[acyl-carrier-protein] reductase (NADPH) (iso-C16:0)
   H+ + trans-isohexadec-2-enoyl-[acyl-carrier protein] + NADPH → Isopalmitoyl-ACP (iso-C16:0ACP) + NADP+  (cytoplasm)
   Genes: SAP1_RS12040 or SAP1_RS33315

91. enoyl-[acyl-carrier-protein] reductase (NADPH) (iso-C14:0)
   NADPH + trans-isoetradec-2-enoyl-[acyl-carrier protein] + H+ → Isomyristoyl-ACP (iso-C14:0ACP) + NADP+  (cytoplasm)
   Genes: SAP1_RS12040 or SAP1_RS33315

92. enoyl-[acyl-carrier-protein] reductase (NADPH) (iso-C12:0)
   H+ + NADPH + trans-isododec-2-enoyl-[acyl-carrier protein] → Isododecanoyl-ACP (iso-C12:0ACP) + NADP+  (cytoplasm)
   Genes: SAP1_RS12040 or SAP1_RS33315

93. enoyl-[acyl-carrier-protein] reductase (NADPH) (iso-C10:0)
   H+ + trans-isodec-2-enoyl-[acyl-carrier protein] + NADPH → Isodecanoyl-ACP (iso-C10:0ACP) + NADP+  (cytoplasm)
   Genes: SAP1_RS12040 or SAP1_RS33315

94. enoyl-[acyl-carrier-protein] reductase (NADPH) (iso-C8:0)
   trans-isooct-2-enoyl-[acyl-carrier protein] + H+ + NADPH → Isooctanoyl-ACP (iso-C8:0ACP) + NADP+  (cytoplasm)
   Genes: SAP1_RS12040 or SAP1_RS33315

95. enoyl-[acyl-carrier-protein] reductase (NADPH) (iso-C6:0)
   H+ + NADPH + trans-isohex-2-enoyl-[acyl-carrier protein] → NADP+ + Isohexanoyl-ACP (iso-C6:0ACP)  (cytoplasm)
   Genes: SAP1_RS12040 or SAP1_RS33315

96. 3-oxoacyl-[acyl-carrier-protein] synthase (iso-C7:0)
   Malonyl-[acyl-carrier protein] + Isovaleryl-ACP (iso-C5:0ACP) + H+ → acyl carrier protein + 3-Oxoisoheptanoyl-[acyl-carrier protein] + CO2  (cytoplasm)
   Genes: SAP1_RS14805 or SAP1_RS12450 or SAP1_RS29905 or SAP1_RS18985 or SAP1_RS15360 or SAP1_RS12025 or SAP1_RS14805 or SAP1_RS14810 or SAP1_RS18960 or SAP1_RS12450 or SAP1_RS29905 or SAP1_RS18985 or SAP1_RS12445 or SAP1_RS15360 or SAP1_RS12025 or SAP1_RS00960

97. 3-oxoacyl-[acyl-carrier-protein] reductase (iso-C7:0)
   H+ + NADPH + 3-Oxoisoheptanoyl-[acyl-carrier protein] ⇌ (R)-3-Hydroxyisoheptanoyl-[acyl-carrier protein] + NADP+  (cytoplasm)
   Genes: SAP1_RS18925 or SAP1_RS36100 or SAP1_RS10165 or SAP1_RS31685 or SAP1_RS33310 or SAP1_RS34140 or SAP1_RS18390 or SAP1_RS31985 or SAP1_RS34650 or SAP1_RS12505 or SAP1_RS18925 or SAP1_RS36100 or SAP1_RS32025 or SAP1_RS10165 or SAP1_RS13080 or SAP1_RS33310 or SAP1_RS34140 or SAP1_RS30350 or SAP1_RS12505 or SAP1_RS33175 or SAP1_RS37075 or SAP1_RS05195 or SAP1_RS10165

98. 3-hydroxyacyl-[acyl-carrier-protein] dehydratase (iso-C7:0)
   (R)-3-Hydroxyisoheptanoyl-[acyl-carrier protein] → trans-isohep-2-enoyl-[acyl-carrier protein] + H2O  (cytoplasm)

99. enoyl-[acyl-carrier-protein] reductase (NADH) (iso-C7:0)
   trans-isohep-2-enoyl-[acyl-carrier protein] + H+ + NADH → Isoheptanoyl-ACP (iso-C7:0ACP) + NAD+  (cytoplasm)
   Genes: SAP1_RS12040 or SAP1_RS33315

100. 3-oxoacyl-[acyl-carrier-protein] synthase (iso-C9:0)
   Malonyl-[acyl-carrier protein] + Isoheptanoyl-ACP (iso-C7:0ACP) + H+ → CO2 + 3-Oxoisononanoyl-[acyl-carrier protein] + acyl carrier protein  (cytoplasm)
   Genes: SAP1_RS14805 or SAP1_RS12450 or SAP1_RS29905 or SAP1_RS18985 or SAP1_RS15360 or SAP1_RS12025 or SAP1_RS14805 or SAP1_RS14810 or SAP1_RS18960 or SAP1_RS12450 or SAP1_RS29905 or SAP1_RS18985 or SAP1_RS12445 or SAP1_RS15360 or SAP1_RS12025 or SAP1_RS00960

101. 3-oxoacyl-[acyl-carrier-protein] reductase (iso-C9:0)
   NADPH + H+ + 3-Oxoisononanoyl-[acyl-carrier protein] ⇌ (R)-3-Hydroxyisononanoyl-[acyl-carrier protein] + NADP+  (cytoplasm)
   Genes: SAP1_RS18925 or SAP1_RS36100 or SAP1_RS10165 or SAP1_RS31685 or SAP1_RS33310 or SAP1_RS34140 or SAP1_RS18390 or SAP1_RS31985 or SAP1_RS34650 or SAP1_RS12505 or SAP1_RS18925 or SAP1_RS36100 or SAP1_RS32025 or SAP1_RS10165 or SAP1_RS13080 or SAP1_RS33310 or SAP1_RS34140 or SAP1_RS30350 or SAP1_RS12505 or SAP1_RS33175 or SAP1_RS37075 or SAP1_RS05195 or SAP1_RS10165

102. 3-hydroxyacyl-[acyl-carrier-protein] dehydratase (iso-C9:0)
   (R)-3-Hydroxyisononanoyl-[acyl-carrier protein] → H2O + trans-isonon-2-enoyl-[acyl-carrier protein]  (cytoplasm)

103. enoyl-[acyl-carrier-protein] reductase (NADH) (iso-C9:0)
   NADH + H+ + trans-isonon-2-enoyl-[acyl-carrier protein] → NAD+ + Isononanoyl-ACP (iso-C9:0ACP)  (cytoplasm)
   Genes: SAP1_RS12040 or SAP1_RS33315

104. 3-oxoacyl-[acyl-carrier-protein] synthase (iso-C11:0)
   Isononanoyl-ACP (iso-C9:0ACP) + H+ + Malonyl-[acyl-carrier protein] → 3-Oxoisoundecanoyl-[acyl-carrier protein] + acyl carrier protein + CO2  (cytoplasm)
   Genes: SAP1_RS14805 or SAP1_RS12450 or SAP1_RS29905 or SAP1_RS18985 or SAP1_RS15360 or SAP1_RS12025 or SAP1_RS14805 or SAP1_RS14810 or SAP1_RS18960 or SAP1_RS12450 or SAP1_RS29905 or SAP1_RS18985 or SAP1_RS12445 or SAP1_RS15360 or SAP1_RS12025 or SAP1_RS00960

105. 3-oxoacyl-[acyl-carrier-protein] reductase (iso-C11:0)
   3-Oxoisoundecanoyl-[acyl-carrier protein] + H+ + NADPH ⇌ NADP+ + (R)-3-Hydroxyisoundecanoyl-[acyl-carrier protein]  (cytoplasm)
   Genes: SAP1_RS18925 or SAP1_RS36100 or SAP1_RS10165 or SAP1_RS31685 or SAP1_RS33310 or SAP1_RS34140 or SAP1_RS18390 or SAP1_RS31985 or SAP1_RS34650 or SAP1_RS12505 or SAP1_RS18925 or SAP1_RS36100 or SAP1_RS32025 or SAP1_RS10165 or SAP1_RS13080 or SAP1_RS33310 or SAP1_RS34140 or SAP1_RS30350 or SAP1_RS12505 or SAP1_RS33175 or SAP1_RS37075 or SAP1_RS05195 or SAP1_RS10165

106. 3-hydroxyacyl-[acyl-carrier-protein] dehydratase (iso-C11:0)
   (R)-3-Hydroxyisoundecanoyl-[acyl-carrier protein] → trans-isoundec-2-enoyl-[acyl-carrier protein] + H2O  (cytoplasm)

107. enoyl-[acyl-carrier-protein] reductase (NADH) (iso-C11:0)
   NADH + H+ + trans-isoundec-2-enoyl-[acyl-carrier protein] → NAD+ + Isoundecanoyl-ACP (iso-C11:0ACP)  (cytoplasm)
   Genes: SAP1_RS12040 or SAP1_RS33315

108. 3-oxoacyl-[acyl-carrier-protein] synthase (iso-C13:0)
   Malonyl-[acyl-carrier protein] + Isoundecanoyl-ACP (iso-C11:0ACP) + H+ → 3-Oxoisotridecanoyl-[acyl-carrier protein] + CO2 + acyl carrier protein  (cytoplasm)
   Genes: SAP1_RS14805 or SAP1_RS12450 or SAP1_RS29905 or SAP1_RS18985 or SAP1_RS15360 or SAP1_RS12025 or SAP1_RS14805 or SAP1_RS14810 or SAP1_RS18960 or SAP1_RS12450 or SAP1_RS29905 or SAP1_RS18985 or SAP1_RS12445 or SAP1_RS15360 or SAP1_RS12025 or SAP1_RS00960

109. 3-oxoacyl-[acyl-carrier-protein] reductase (iso-C13:0)
   3-Oxoisotridecanoyl-[acyl-carrier protein] + H+ + NADPH ⇌ NADP+ + (R)-3-Hydroxyisotridecanoyl-[acyl-carrier protein]  (cytoplasm)
   Genes: SAP1_RS18925 or SAP1_RS36100 or SAP1_RS10165 or SAP1_RS31685 or SAP1_RS33310 or SAP1_RS34140 or SAP1_RS18390 or SAP1_RS31985 or SAP1_RS34650 or SAP1_RS12505 or SAP1_RS18925 or SAP1_RS36100 or SAP1_RS32025 or SAP1_RS10165 or SAP1_RS13080 or SAP1_RS33310 or SAP1_RS34140 or SAP1_RS30350 or SAP1_RS12505 or SAP1_RS33175 or SAP1_RS37075 or SAP1_RS05195 or SAP1_RS10165

110. 3-hydroxyacyl-[acyl-carrier-protein] dehydratase (iso-C13:0)
   (R)-3-Hydroxyisotridecanoyl-[acyl-carrier protein] → trans-isotridec-2-enoyl-[acyl-carrier protein] + H2O  (cytoplasm)

111. enoyl-[acyl-carrier-protein] reductase (NADH) (iso-C13:0)
   trans-isotridec-2-enoyl-[acyl-carrier protein] + NADH + H+ → Isotridecanoyl-ACP (iso-C13:0ACP) + NAD+  (cytoplasm)
   Genes: SAP1_RS12040 or SAP1_RS33315

112. 3-oxoacyl-[acyl-carrier-protein] synthase (iso-C15:0)
   Malonyl-[acyl-carrier protein] + H+ + Isotridecanoyl-ACP (iso-C13:0ACP) → CO2 + 3-Oxoisopentadecanoyl-[acyl-carrier protein] + acyl carrier protein  (cytoplasm)
   Genes: SAP1_RS14805 or SAP1_RS12450 or SAP1_RS29905 or SAP1_RS18985 or SAP1_RS15360 or SAP1_RS12025 or SAP1_RS14805 or SAP1_RS14810 or SAP1_RS18960 or SAP1_RS12450 or SAP1_RS29905 or SAP1_RS18985 or SAP1_RS12445 or SAP1_RS15360 or SAP1_RS12025 or SAP1_RS00960

113. 3-oxoacyl-[acyl-carrier-protein] reductase (iso-C15:0)
   3-Oxoisopentadecanoyl-[acyl-carrier protein] + NADPH + H+ ⇌ (R)-3-Hydroxyisopentadecanoyl-[acyl-carrier protein] + NADP+  (cytoplasm)
   Genes: SAP1_RS18925 or SAP1_RS36100 or SAP1_RS10165 or SAP1_RS31685 or SAP1_RS33310 or SAP1_RS34140 or SAP1_RS18390 or SAP1_RS31985 or SAP1_RS34650 or SAP1_RS12505 or SAP1_RS18925 or SAP1_RS36100 or SAP1_RS32025 or SAP1_RS10165 or SAP1_RS13080 or SAP1_RS33310 or SAP1_RS34140 or SAP1_RS30350 or SAP1_RS12505 or SAP1_RS33175 or SAP1_RS37075 or SAP1_RS05195 or SAP1_RS10165

114. 3-hydroxyacyl-[acyl-carrier-protein] dehydratase (iso-C15:0)
   (R)-3-Hydroxyisopentadecanoyl-[acyl-carrier protein] → trans-isopentadec-2-enoyl-[acyl-carrier protein] + H2O  (cytoplasm)

115. enoyl-[acyl-carrier-protein] reductase (NADH) (iso-C15:0)
   NADH + trans-isopentadec-2-enoyl-[acyl-carrier protein] + H+ → Isopentadecanoyl-ACP (iso-C15:0ACP) + NAD+  (cytoplasm)
   Genes: SAP1_RS12040 or SAP1_RS33315

116. 3-oxoacyl-[acyl-carrier-protein] synthase (iso-C17:0)
   Malonyl-[acyl-carrier protein] + H+ + Isopentadecanoyl-ACP (iso-C15:0ACP) → 3-Oxoisoheptadecanoyl-[acyl-carrier protein] + CO2 + acyl carrier protein  (cytoplasm)
   Genes: SAP1_RS14805 or SAP1_RS12450 or SAP1_RS29905 or SAP1_RS18985 or SAP1_RS15360 or SAP1_RS12025 or SAP1_RS14805 or SAP1_RS14810 or SAP1_RS18960 or SAP1_RS12450 or SAP1_RS29905 or SAP1_RS18985 or SAP1_RS12445 or SAP1_RS15360 or SAP1_RS12025 or SAP1_RS00960

117. 3-oxoacyl-[acyl-carrier-protein] reductase (iso-C17:0)
   NADPH + 3-Oxoisoheptadecanoyl-[acyl-carrier protein] + H+ ⇌ (R)-3-Hydroxyisoheptadecanoyl-[acyl-carrier protein] + NADP+  (cytoplasm)
   Genes: SAP1_RS18925 or SAP1_RS36100 or SAP1_RS10165 or SAP1_RS31685 or SAP1_RS33310 or SAP1_RS34140 or SAP1_RS18390 or SAP1_RS31985 or SAP1_RS34650 or SAP1_RS12505 or SAP1_RS18925 or SAP1_RS36100 or SAP1_RS32025 or SAP1_RS10165 or SAP1_RS13080 or SAP1_RS33310 or SAP1_RS34140 or SAP1_RS30350 or SAP1_RS12505 or SAP1_RS33175 or SAP1_RS37075 or SAP1_RS05195 or SAP1_RS10165

118. 3-hydroxyacyl-[acyl-carrier-protein] dehydratase (iso-C17:0)
   (R)-3-Hydroxyisoheptadecanoyl-[acyl-carrier protein] → trans-isoheptadec-2-enoyl-[acyl-carrier protein] + H2O  (cytoplasm)

119. enoyl-[acyl-carrier-protein] reductase (NADH) (iso-C17:0)
   trans-isoheptadec-2-enoyl-[acyl-carrier protein] + H+ + NADH → Isoheptadecanoyl-ACP (iso-C17:0ACP) + NAD+  (cytoplasm)
   Genes: SAP1_RS12040 or SAP1_RS33315

120. enoyl-[acyl-carrier-protein] reductase (NADPH) (iso-C17:0)
   NADPH + trans-isoheptadec-2-enoyl-[acyl-carrier protein] + H+ → Isoheptadecanoyl-ACP (iso-C17:0ACP) + NADP+  (cytoplasm)
   Genes: SAP1_RS12040 or SAP1_RS33315

121. enoyl-[acyl-carrier-protein] reductase (NADPH) (iso-C15:0)
   trans-isopentadec-2-enoyl-[acyl-carrier protein] + H+ + NADPH → NADP+ + Isopentadecanoyl-ACP (iso-C15:0ACP)  (cytoplasm)
   Genes: SAP1_RS12040 or SAP1_RS33315

122. enoyl-[acyl-carrier-protein] reductase (NADPH) (iso-C13:0)
   NADPH + trans-isotridec-2-enoyl-[acyl-carrier protein] + H+ → Isotridecanoyl-ACP (iso-C13:0ACP) + NADP+  (cytoplasm)
   Genes: SAP1_RS12040 or SAP1_RS33315

123. enoyl-[acyl-carrier-protein] reductase (NADPH) (iso-C11:0)
   H+ + NADPH + trans-isoundec-2-enoyl-[acyl-carrier protein] → Isoundecanoyl-ACP (iso-C11:0ACP) + NADP+  (cytoplasm)
   Genes: SAP1_RS12040 or SAP1_RS33315

124. enoyl-[acyl-carrier-protein] reductase (NADPH) (iso-C9:0)
   trans-isonon-2-enoyl-[acyl-carrier protein] + NADPH + H+ → Isononanoyl-ACP (iso-C9:0ACP) + NADP+  (cytoplasm)
   Genes: SAP1_RS12040 or SAP1_RS33315

125. enoyl-[acyl-carrier-protein] reductase (NADPH) (iso-C7:0)
   trans-isohep-2-enoyl-[acyl-carrier protein] + H+ + NADPH → NADP+ + Isoheptanoyl-ACP (iso-C7:0ACP)  (cytoplasm)
   Genes: SAP1_RS12040 or SAP1_RS33315

126. D-alanine-D-alanine ligase
   2 D-Alanine + ATP → ADP + D-Alanyl-D-alanine + Phosphate + H+  (cytoplasm)
   Genes: SAP1_RS13985

127. UDP-N-acetylmuramoyl-L-alanyl-D-glutamyl-meso-2,6-diaminopimeloyl-D-alanyl-D-alanine synthetase, EC 6.3.2.10
   D-Alanyl-D-alanine + UDP-N-acetylmuramoyl-L-alanyl-D-gamma-glutamyl-meso-2,6-diaminopimelate + ATP → ADP + Phosphate + H+ + UDP-N-acetylmuramoyl-L-alanyl-D-glutamyl-meso-2,6-diaminopimeloyl-D-alanyl-D-alanine  (cytoplasm)
   Genes: SAP1_RS31580

128. phospho-N-acetylmuramoyl-pentapeptide-transferase (meso-2,6-diaminopimelate), EC 2.7.8.13
   UDP-N-acetylmuramoyl-L-alanyl-D-glutamyl-meso-2,6-diaminopimeloyl-D-alanyl-D-alanine + Undecaprenyl phosphate → Undecaprenyl-diphospho-N-acetylmuramoyl-L-alanyl-D-glutamyl-meso-2,6-diaminopimeloyl-D-alanyl-D-alanine + UMP  (cytoplasm)
   Genes: SAP1_RS31585

129. UDP-N-acetylglucosamine-N-acetylmuramyl-(pentapeptide)pyrophosphoryl-undecaprenol N-acetylglucosamine transferase, EC 2.4.1.227
   Undecaprenyl-diphospho-N-acetylmuramoyl-L-alanyl-D-glutamyl-meso-2,6-diaminopimeloyl-D-alanyl-D-alanine + UDP-N-acetyl-D-glucosamine → Undecaprenyl-diphospho-N-acetylmuramoyl-(N-acetylglucosamine)-L-ala-D-glu-meso-2,6-diaminopimeloyl-D-ala-D-ala + UDP + H+  (cytoplasm)
   Genes: SAP1_RS31600

130. D-alanine-D-lactate ligase
   D-Alanine + ATP + D-Lactate → ADP + Phosphate + D-Alanyl-D-lactate + H+  (cytoplasm)
   Genes: SAP1_RS13985

131. enoyl-[acyl-carrier-protein] reductase (NADH) (n-C17:0)
   trans-heptadec-2-enoyl-[acyl-carrier protein] + NADH + H+ → Heptadecanoyl-ACP (n-C17:0ACP) + NAD+  (cytoplasm)
   Genes: SAP1_RS12040 or SAP1_RS33315

132. enoyl-[acyl-carrier-protein] reductase (NADPH) (n-C17:0)
   trans-heptadec-2-enoyl-[acyl-carrier protein] + H+ + NADPH → NADP+ + Heptadecanoyl-ACP (n-C17:0ACP)  (cytoplasm)
   Genes: SAP1_RS12040 or SAP1_RS33315

133. enoyl-[acyl-carrier-protein] reductase (NADH) (n-C18:0), EC 1.3.1.9
   trans-octadec-2-enoyl-[acyl-carrier protein] + NADH + H+ → Octadecanoyl-ACP (n-C18:0ACP) + NAD+  (cytoplasm)
   Genes: SAP1_RS12040 or SAP1_RS33315

134. enoyl-[acyl-carrier-protein] reductase (NADPH) (n-C18:0), EC 1.3.1.10
   trans-octadec-2-enoyl-[acyl-carrier protein] + NADPH + H+ → Octadecanoyl-ACP (n-C18:0ACP) + NADP+  (cytoplasm)
   Genes: SAP1_RS12040 or SAP1_RS33315

135. enoyl-[acyl-carrier-protein] reductase (NADH) (n-C18:1), EC 1.3.1.9
   trans-3-cis-11-vacceoyl-[acyl-carrier protein] + NADH + H+ → NAD+ + cis-octadec-11-enoyl-[acyl-carrier protein] (n-C18:1)  (cytoplasm)
   Genes: SAP1_RS12040 or SAP1_RS33315

136. enoyl-[acyl-carrier-protein] reductase (NADPH) (n-C18:1), EC 1.3.1.10
   trans-3-cis-11-vacceoyl-[acyl-carrier protein] + NADPH + H+ → NADP+ + cis-octadec-11-enoyl-[acyl-carrier protein] (n-C18:1)  (cytoplasm)
   Genes: SAP1_RS12040 or SAP1_RS33315

137. enoyl-[acyl-carrier-protein] reductase (NADH) (n-C4:0), EC 2.3.1.-
   NADH + But-2-enoyl-[acyl-carrier protein] + H+ → Butyryl-ACP (n-C4:0ACP) + NAD+  (cytoplasm)
   Genes: SAP1_RS12040 or SAP1_RS33315

138. 3-oxoacyl-[acyl-carrier-protein] synthase (n-C6:0), EC 2.3.1.86
   Malonyl-[acyl-carrier protein] + Butyryl-ACP (n-C4:0ACP) + H+ → 3-Oxohexanoyl-[acyl-carrier protein] + CO2 + acyl carrier protein  (cytoplasm)
   Genes: SAP1_RS14805 or SAP1_RS12450 or SAP1_RS29905 or SAP1_RS18985 or SAP1_RS15360 or SAP1_RS12025 or SAP1_RS14805 or SAP1_RS14810 or SAP1_RS18960 or SAP1_RS12450 or SAP1_RS29905 or SAP1_RS18985 or SAP1_RS12445 or SAP1_RS15360 or SAP1_RS12025 or SAP1_RS00960

139. 3-oxoacyl-[acyl-carrier-protein] reductase (n-C6:0), EC 1.1.1.100, 2.3.1.-, 2.3.1.85
   3-Oxohexanoyl-[acyl-carrier protein] + NADPH + H+ ⇌ (R)-3-Hydroxyhexanoyl-[acyl-carrier protein] + NADP+  (cytoplasm)
   Genes: SAP1_RS18925 or SAP1_RS36100 or SAP1_RS10165 or SAP1_RS31685 or SAP1_RS33310 or SAP1_RS34140 or SAP1_RS18390 or SAP1_RS31985 or SAP1_RS34650 or SAP1_RS12505 or SAP1_RS18925 or SAP1_RS36100 or SAP1_RS32025 or SAP1_RS10165 or SAP1_RS13080 or SAP1_RS33310 or SAP1_RS34140 or SAP1_RS30350 or SAP1_RS12505 or SAP1_RS33175 or SAP1_RS37075 or SAP1_RS05195 or SAP1_RS10165

140. 3-hydroxyacyl-[acyl-carrier-protein] dehydratase (n-C6:0), EC 2.3.1.-, 2.3.1.85, 2.3.1.86
   (R)-3-Hydroxyhexanoyl-[acyl-carrier protein] → H2O + trans-Hex-2-enoyl-[acyl-carrier protein]  (cytoplasm)

141. enoyl-[acyl-carrier-protein] reductase (NADH) (n-C6:0), EC 2.3.1.-
   trans-Hex-2-enoyl-[acyl-carrier protein] + NADH + H+ → NAD+ + Hexanoyl-ACP (n-C6:0ACP)  (cytoplasm)
   Genes: SAP1_RS12040 or SAP1_RS33315

142. 3-oxoacyl-[acyl-carrier-protein] synthase (n-C8:0), EC 2.3.1.86
   Malonyl-[acyl-carrier protein] + Hexanoyl-ACP (n-C6:0ACP) + H+ → acyl carrier protein + CO2 + 3-Oxooctanoyl-[acyl-carrier protein]  (cytoplasm)
   Genes: SAP1_RS14805 or SAP1_RS12450 or SAP1_RS29905 or SAP1_RS18985 or SAP1_RS15360 or SAP1_RS12025 or SAP1_RS14805 or SAP1_RS14810 or SAP1_RS18960 or SAP1_RS12450 or SAP1_RS29905 or SAP1_RS18985 or SAP1_RS12445 or SAP1_RS15360 or SAP1_RS12025 or SAP1_RS00960

143. 3-oxoacyl-[acyl-carrier-protein] reductase (n-C8:0), EC 1.1.1.100, 2.3.1.-, 2.3.1.85
   3-Oxooctanoyl-[acyl-carrier protein] + H+ + NADPH ⇌ (R)-3-Hydroxyoctanoyl-[acyl-carrier protein] + NADP+  (cytoplasm)
   Genes: SAP1_RS18925 or SAP1_RS36100 or SAP1_RS10165 or SAP1_RS31685 or SAP1_RS33310 or SAP1_RS34140 or SAP1_RS18390 or SAP1_RS31985 or SAP1_RS34650 or SAP1_RS12505 or SAP1_RS18925 or SAP1_RS36100 or SAP1_RS32025 or SAP1_RS10165 or SAP1_RS13080 or SAP1_RS33310 or SAP1_RS34140 or SAP1_RS30350 or SAP1_RS12505 or SAP1_RS33175 or SAP1_RS37075 or SAP1_RS05195 or SAP1_RS10165

144. 3-hydroxyacyl-[acyl-carrier-protein] dehydratase (n-C8:0), EC 2.3.1.-, 2.3.1.85, 2.3.1.86
   (R)-3-Hydroxyoctanoyl-[acyl-carrier protein] → H2O + trans-Oct-2-enoyl-[acyl-carrier protein]  (cytoplasm)

145. enoyl-[acyl-carrier-protein] reductase (NADH) (n-C8:0), EC 2.3.1.-
   trans-Oct-2-enoyl-[acyl-carrier protein] + H+ + NADH → NAD+ + Octanoyl-ACP (n-C8:0ACP)  (cytoplasm)
   Genes: SAP1_RS12040 or SAP1_RS33315

146. 3-oxoacyl-[acyl-carrier-protein] synthase (n-C10:0), EC 2.3.1.86
   Malonyl-[acyl-carrier protein] + H+ + Octanoyl-ACP (n-C8:0ACP) → 3-Oxodecanoyl-[acyl-carrier protein] + CO2 + acyl carrier protein  (cytoplasm)
   Genes: SAP1_RS14805 or SAP1_RS12450 or SAP1_RS29905 or SAP1_RS18985 or SAP1_RS15360 or SAP1_RS12025 or SAP1_RS14805 or SAP1_RS14810 or SAP1_RS18960 or SAP1_RS12450 or SAP1_RS29905 or SAP1_RS18985 or SAP1_RS12445 or SAP1_RS15360 or SAP1_RS12025 or SAP1_RS00960

147. 3-oxoacyl-[acyl-carrier-protein] reductase (n-C10:0), EC 1.1.1.100, 2.3.1.-, 2.3.1.85
   H+ + NADPH + 3-Oxodecanoyl-[acyl-carrier protein] ⇌ (R)-3-Hydroxydecanoyl-[acyl-carrier protein] + NADP+  (cytoplasm)
   Genes: SAP1_RS18925 or SAP1_RS36100 or SAP1_RS10165 or SAP1_RS31685 or SAP1_RS33310 or SAP1_RS34140 or SAP1_RS18390 or SAP1_RS31985 or SAP1_RS34650 or SAP1_RS12505 or SAP1_RS18925 or SAP1_RS36100 or SAP1_RS32025 or SAP1_RS10165 or SAP1_RS13080 or SAP1_RS33310 or SAP1_RS34140 or SAP1_RS30350 or SAP1_RS12505 or SAP1_RS33175 or SAP1_RS37075 or SAP1_RS05195 or SAP1_RS10165

148. 3-hydroxyacyl-[acyl-carrier-protein] dehydratase (n-C10:0), EC 2.3.1.-, 2.3.1.85, 2.3.1.86
   (R)-3-Hydroxydecanoyl-[acyl-carrier protein] → trans-Dec-2-enoyl-[acyl-carrier protein] + H2O  (cytoplasm)

149. enoyl-[acyl-carrier-protein] reductase (NADH) (n-C10:0), EC 2.3.1.-
   H+ + trans-Dec-2-enoyl-[acyl-carrier protein] + NADH → Decanoyl-ACP (n-C10:0ACP) + NAD+  (cytoplasm)
   Genes: SAP1_RS12040 or SAP1_RS33315

150. 3-oxoacyl-[acyl-carrier-protein] synthase (n-C12:0), EC 2.3.1.86
   Malonyl-[acyl-carrier protein] + H+ + Decanoyl-ACP (n-C10:0ACP) → acyl carrier protein + 3-Oxododecanoyl-[acyl-carrier protein] + CO2  (cytoplasm)
   Genes: SAP1_RS14805 or SAP1_RS12450 or SAP1_RS29905 or SAP1_RS18985 or SAP1_RS15360 or SAP1_RS12025 or SAP1_RS14805 or SAP1_RS14810 or SAP1_RS18960 or SAP1_RS12450 or SAP1_RS29905 or SAP1_RS18985 or SAP1_RS12445 or SAP1_RS15360 or SAP1_RS12025 or SAP1_RS00960

151. 3-oxoacyl-[acyl-carrier-protein] reductase (n-C12:0), EC 1.1.1.100, 2.3.1.-, 2.3.1.85
   3-Oxododecanoyl-[acyl-carrier protein] + NADPH + H+ ⇌ NADP+ + (R)-3-Hydroxydodecanoyl-[acyl-carrier protein]  (cytoplasm)
   Genes: SAP1_RS18925 or SAP1_RS36100 or SAP1_RS10165 or SAP1_RS31685 or SAP1_RS33310 or SAP1_RS34140 or SAP1_RS18390 or SAP1_RS31985 or SAP1_RS34650 or SAP1_RS12505 or SAP1_RS18925 or SAP1_RS36100 or SAP1_RS32025 or SAP1_RS10165 or SAP1_RS13080 or SAP1_RS33310 or SAP1_RS34140 or SAP1_RS30350 or SAP1_RS12505 or SAP1_RS33175 or SAP1_RS37075 or SAP1_RS05195 or SAP1_RS10165

152. 3-hydroxyacyl-[acyl-carrier-protein] dehydratase (n-C12:0), EC 2.3.1.-, 2.3.1.85, 2.3.1.86
   (R)-3-Hydroxydodecanoyl-[acyl-carrier protein] → H2O + trans-Dodec-2-enoyl-[acyl-carrier protein]  (cytoplasm)

153. enoyl-[acyl-carrier-protein] reductase (NADH) (n-C12:0), EC 2.3.1.-
   trans-Dodec-2-enoyl-[acyl-carrier protein] + NADH + H+ → NAD+ + Dodecanoyl-ACP (n-C12:0ACP)  (cytoplasm)
   Genes: SAP1_RS12040 or SAP1_RS33315

154. 3-oxoacyl-[acyl-carrier-protein] synthase (n-C14:0), EC 2.3.1.86
   Malonyl-[acyl-carrier protein] + Dodecanoyl-ACP (n-C12:0ACP) + H+ → 3-Oxotetradecanoyl-[acyl-carrier protein] + CO2 + acyl carrier protein  (cytoplasm)
   Genes: SAP1_RS14805 or SAP1_RS12450 or SAP1_RS29905 or SAP1_RS18985 or SAP1_RS15360 or SAP1_RS12025 or SAP1_RS14805 or SAP1_RS14810 or SAP1_RS18960 or SAP1_RS12450 or SAP1_RS29905 or SAP1_RS18985 or SAP1_RS12445 or SAP1_RS15360 or SAP1_RS12025 or SAP1_RS00960

155. 3-oxoacyl-[acyl-carrier-protein] reductase (n-C14:0), EC 1.1.1.100, 2.3.1.-, 2.3.1.85
   3-Oxotetradecanoyl-[acyl-carrier protein] + NADPH + H+ ⇌ (R)-3-Hydroxytetradecanoyl-[acyl-carrier protein] + NADP+  (cytoplasm)
   Genes: SAP1_RS18925 or SAP1_RS36100 or SAP1_RS10165 or SAP1_RS31685 or SAP1_RS33310 or SAP1_RS34140 or SAP1_RS18390 or SAP1_RS31985 or SAP1_RS34650 or SAP1_RS12505 or SAP1_RS18925 or SAP1_RS36100 or SAP1_RS32025 or SAP1_RS10165 or SAP1_RS13080 or SAP1_RS33310 or SAP1_RS34140 or SAP1_RS30350 or SAP1_RS12505 or SAP1_RS33175 or SAP1_RS37075 or SAP1_RS05195 or SAP1_RS10165

156. 3-hydroxyacyl-[acyl-carrier-protein] dehydratase (n-C14:0), EC 2.3.1.-, 2.3.1.85, 2.3.1.86
   (R)-3-Hydroxytetradecanoyl-[acyl-carrier protein] → H2O + trans-Tetradec-2-enoyl-[acyl-carrier protein]  (cytoplasm)

157. enoyl-[acyl-carrier-protein] reductase (NADH) (n-C14:0), EC 2.3.1.-
   H+ + trans-Tetradec-2-enoyl-[acyl-carrier protein] + NADH → Myristoyl-ACP (n-C14:0ACP) + NAD+  (cytoplasm)
   Genes: SAP1_RS12040 or SAP1_RS33315

158. 3-oxoacyl-[acyl-carrier-protein] synthase (n-C16:0), EC 2.3.1.86
   Myristoyl-ACP (n-C14:0ACP) + Malonyl-[acyl-carrier protein] + H+ → 3-Oxohexadecanoyl-[acyl-carrier protein] + CO2 + acyl carrier protein  (cytoplasm)
   Genes: SAP1_RS14805 or SAP1_RS12450 or SAP1_RS29905 or SAP1_RS18985 or SAP1_RS15360 or SAP1_RS12025 or SAP1_RS14805 or SAP1_RS14810 or SAP1_RS18960 or SAP1_RS12450 or SAP1_RS29905 or SAP1_RS18985 or SAP1_RS12445 or SAP1_RS15360 or SAP1_RS12025 or SAP1_RS00960

159. 3-oxoacyl-[acyl-carrier-protein] reductase (n-C16:0), EC 1.1.1.100, 2.3.1.-, 2.3.1.85
   3-Oxohexadecanoyl-[acyl-carrier protein] + NADPH + H+ ⇌ NADP+ + R-3-hydroxypalmitoyl-[acyl-carrier protein]  (cytoplasm)
   Genes: SAP1_RS18925 or SAP1_RS36100 or SAP1_RS10165 or SAP1_RS31685 or SAP1_RS33310 or SAP1_RS34140 or SAP1_RS18390 or SAP1_RS31985 or SAP1_RS34650 or SAP1_RS12505 or SAP1_RS18925 or SAP1_RS36100 or SAP1_RS32025 or SAP1_RS10165 or SAP1_RS13080 or SAP1_RS33310 or SAP1_RS34140 or SAP1_RS30350 or SAP1_RS12505 or SAP1_RS33175 or SAP1_RS37075 or SAP1_RS05195 or SAP1_RS10165

160. 3-hydroxyacyl-[acyl-carrier-protein] dehydratase (n-C16:0), EC 2.3.1.-, 2.3.1.85, 2.3.1.86
   R-3-hydroxypalmitoyl-[acyl-carrier protein] → H2O + trans-Hexadec-2-enoyl-[acyl-carrier protein]  (cytoplasm)

161. enoyl-[acyl-carrier-protein] reductase (NADH) (n-C16:0), EC 1.3.1.9
   H+ + NADH + trans-Hexadec-2-enoyl-[acyl-carrier protein] → Palmitoyl-ACP (n-C16:0ACP) + NAD+  (cytoplasm)
   Genes: SAP1_RS12040 or SAP1_RS33315

162. 3-oxoacyl-[acyl-carrier-protein] synthase (n-C18:0), EC 2.3.1.41
   Malonyl-[acyl-carrier protein] + Palmitoyl-ACP (n-C16:0ACP) + H+ → 3-Oxooctadecanoyl-[acyl-carrier protein] + CO2 + acyl carrier protein  (cytoplasm)
   Genes: SAP1_RS14805 or SAP1_RS12450 or SAP1_RS29905 or SAP1_RS18985 or SAP1_RS15360 or SAP1_RS12025 or SAP1_RS14805 or SAP1_RS14810 or SAP1_RS18960 or SAP1_RS12450 or SAP1_RS29905 or SAP1_RS18985 or SAP1_RS12445 or SAP1_RS15360 or SAP1_RS12025 or SAP1_RS00960

163. 3-oxoacyl-[acyl-carrier-protein] reductase (n-C18:0), EC 1.1.1.100
   3-Oxooctadecanoyl-[acyl-carrier protein] + NADPH + H+ ⇌ (R)-3-Hydroxyoctadecanoyl-[acyl-carrier protein] + NADP+  (cytoplasm)
   Genes: SAP1_RS18925 or SAP1_RS36100 or SAP1_RS10165 or SAP1_RS31685 or SAP1_RS33310 or SAP1_RS34140 or SAP1_RS18390 or SAP1_RS31985 or SAP1_RS34650 or SAP1_RS12505 or SAP1_RS18925 or SAP1_RS36100 or SAP1_RS32025 or SAP1_RS10165 or SAP1_RS13080 or SAP1_RS33310 or SAP1_RS34140 or SAP1_RS30350 or SAP1_RS12505 or SAP1_RS33175 or SAP1_RS37075 or SAP1_RS05195 or SAP1_RS10165